One subsystem of Model Exported from COBRA Toolbox (hongzhonglu/yeast_GEM_multi_omics_analysis), a genome-scale metabolic model of Saccharomyces cerevisiae S288C: 18 reactions and 13 genes.

reaction | equation | compartment | EC | gene rule | PMID
2-deoxy-D-arabino-heptulosonate 7-phosphate synthetase | D-erythrose 4-phosphate + H2O + phosphoenolpyruvate => 7-phospho-2-dehydro-3-deoxy-D-arabino-heptonic acid + phosphate | cytoplasm | - | ARO3 or ARO4 | -
3-deoxy-D-arabino-heptulosonate 7-phosphate synthetase | D-erythrose 4-phosphate + H2O + phosphoenolpyruvate => 7-phospho-2-dehydro-3-deoxy-D-arabino-heptonic acid + phosphate | cytoplasm | - | ARO4 or ARO3 | -
3-dehydroquinate synthase | 7-phospho-2-dehydro-3-deoxy-D-arabino-heptonic acid => 3-dehydroquinate + phosphate | cytoplasm | - | ARO1 | -
3-dehydroquinate dehydratase | 3-dehydroquinate => 3-dehydroshikimate + H2O | cytoplasm | - | ARO1 | -
shikimate dehydrogenase | 3-dehydroshikimate + H+ + NADPH => NADP(+) + shikimate | cytoplasm | - | ARO1 | -
prephenate dehydrogenase (NADP) | NADP(+) + prephenate => 3-(4-hydroxyphenyl)pyruvate + CO2 + NADPH | cytoplasm | - | TYR1 | -
shikimate kinase | ATP + shikimate => 3-phosphoshikimic acid + ADP + H+ | cytoplasm | - | ARO1 | -
3-phosphoshikimate 1-carboxyvinyltransferase | 3-phosphoshikimic acid + phosphoenolpyruvate => 5-O-(1-carboxyvinyl)-3-phosphoshikimic acid + phosphate | cytoplasm | - | ARO1 | -
chorismate synthase | 5-O-(1-carboxyvinyl)-3-phosphoshikimic acid => chorismate + phosphate | cytoplasm | - | ARO2 | -
anthranilate synthase | chorismate + L-glutamine => anthranilate + H+ + L-glutamate + pyruvate | cytoplasm | - | TRP2 and TRP3 | -
anthranilate phosphoribosyltransferase | anthranilate + PRPP => diphosphate + N-(5-phospho-beta-D-ribosyl)anthranilate | cytoplasm | - | TRP4 | -
phosphoribosylanthranilate isomerase | N-(5-phospho-beta-D-ribosyl)anthranilate => 1-(2-carboxyphenylamino)-1-deoxy-D-ribulose 5-phosphate | cytoplasm | - | TRP1 | -
indole-3-glycerol-phosphate synthase | 1-(2-carboxyphenylamino)-1-deoxy-D-ribulose 5-phosphate + H+ => 1-C-(indol-3-yl)glycerol 3-phosphate + CO2 + H2O | cytoplasm | - | TRP3 | -
tryptophan synthase (indoleglycerol phosphate) | 1-C-(indol-3-yl)glycerol 3-phosphate + L-serine => glyceraldehyde 3-phosphate + H2O + L-tryptophan | cytoplasm | - | TRP5 | -
tryptophan transaminase | 2-oxoglutarate + L-tryptophan => indole-3-pyruvate + L-glutamate | cytoplasm | - | ARO8 | -
phenylalanine transaminase | 2-oxoglutarate + L-phenylalanine <=> keto-phenylpyruvate + L-glutamate | cytoplasm | - | ARO8 | -
chorismate mutase | chorismate => prephenate | cytoplasm | - | ARO7 | -
prephenate dehydratase | H+ + prephenate => CO2 + H2O + keto-phenylpyruvate | cytoplasm | - | PHA2 | -

Subsystem: Phenylalanine, tyrosine and tryptophan biosynthesis